# Cardiolipin Biosynthesis CL(a-13:0/18:2(9Z,11Z)/18:2(9Z,11Z)/24:0) (SMP0241947)

Organism: Homo sapiens
Category: Metabolite Pathway / Metabolic

## Summary
Cardiolipin (CL) is an important component of the inner mitochondrial membrane where it constitutes about 20% of the total lipid composition. It is essential for the optimal function of numerous enzymes that are involved in mitochondrial energy metabolism (Wikipedia). Cardiolipin biosynthesis occurs mainly in the mitochondria, but there also exists an alternative synthesis route for CDP-diacylglycerol that takes place in the endoplasmic reticulum. This second route may supplement this pathway. All membrane-localized enzymes are coloured dark green in the image. First, dihydroxyacetone phosphate (or glycerone phosphate) from glycolysis is used by the cytosolic enzyme glycerol-3-phosphate dehydrogenase [NAD(+)] to synthesize sn-glycerol 3-phosphate. Second, the mitochondrial outer membrane enzyme glycerol-3-phosphate acyltransferase esterifies an acyl-group to the sn-1 position of sn-glycerol 3-phosphate to form 1-acyl-sn-glycerol 3-phosphate (lysophosphatidic acid or LPA). Third, the enzyme 1-acyl-sn-glycerol-3-phosphate acyltransferase converts LPA into phosphatidic acid (PA or 1,2-diacyl-sn-glycerol 3-phosphate) by esterifying an acyl-group to the sn-2 position of the glycerol backbone. PA is then transferred to the inner mitochondrial membrane to continue cardiolipin synthesis. Fourth, magnesium-dependent phosphatidate cytidylyltransferase catalyzes the conversion of PA into CDP-diacylglycerol. Fifth, CDP-diacylglycerol--glycerol-3-phosphate 3-phosphatidyltransferase synthesizes phosphatidylglycerophosphate (PGP). Sixth, phosphatidylglycerophosphatase and protein-tyrosine phosphatase dephosphorylates PGP to form phosphatidylglycerol (PG). Last, cardiolipin synthase catalyzes the synthesis of cardiolipin by transferring a phosphatidyl group from a second CDP-diacylglycerol to PG. It requires a divalent metal cation cofactor.

## Reactions among these elements
1. Dihydroxyacetone phosphate + NADH => Glycerol 3-phosphate + NAD; catalysed by Glycerol-3-phosphate dehydrogenase [NAD(+)], cytoplasmic (GPD1)
2. Anteisotridecanoyl-CoA + Glycerol 3-phosphate => Coenzyme A + LysoPA(a-13:0/0:0); catalysed by Glycerol-3-phosphate acyltransferase (GPAM)
3. LysoPA(a-13:0/0:0) + (9Z,11Z)-Octadecadienoyl-CoA => PA(a-13:0/18:2(9Z,11Z)) + Coenzyme A; catalysed by 1-Acyl-sn-glycerol-3-phosphate acyltransferase epsilon (AGPAT5)
4. Cytidine triphosphate + PA(a-13:0/18:2(9Z,11Z)) => Pyrophosphate + CDP-DG(a-13:0/18:2(9Z,11Z)); catalysed by Phosphatidate cytidylyltransferase 2 (CDS2)
5. CDP-DG(a-13:0/18:2(9Z,11Z)) + Glycerol 3-phosphate => PGP(a-13:0/18:2(9Z,11Z)) + Cytidine monophosphate; catalysed by CDP-diacylglycerol--glycerol-3-phosphate 3-phosphatidyltransferase, mitochondrial (PGS1)

## Proteins
Glycerol-3-phosphate dehydrogenase [NAD(+)], cytoplasmic (GPD1, P21695); 1-Acyl-sn-glycerol-3-phosphate acyltransferase epsilon (AGPAT5, Q9NUQ2); Phosphatidate cytidylyltransferase 2 (CDS2, O95674); CDP-diacylglycerol--glycerol-3-phosphate 3-phosphatidyltransferase, mitochondrial (PGS1, Q32NB8); Phosphatidylglycerophosphatase and protein-tyrosine phosphatase 1 (PTPMT1, Q8WUK0); Cardiolipin synthase (CRLS1, Q9UJA2); Glycerol-3-phosphate acyltransferase

## Genes in the diagram
GPAM

## Metabolites
(9Z,11Z)-Octadecadienoyl-CoA; Anteisotridecanoyl-CoA; CDP-DG(a-13:0/18:2(9Z,11Z)); Coenzyme A; Cytidine monophosphate; Cytidine triphosphate; Dihydroxyacetone phosphate; Glycerol 3-phosphate; Hydrogen Ion; LysoPA(a-13:0/0:0); NAD; NADH; PA(a-13:0/18:2(9Z,11Z)); PG(16:0/16:0); PGP(a-13:0/18:2(9Z,11Z)); Phosphate; Pyrophosphate; Water

## References
PMID 16678169, PMID 21173190, PMID 22409430, PMID 16460752, PMID 24549054, PMID 7772607, PMID 14702039, PMID 17974005